# Fatty acid metabolism - Pseudomonas sp. 31-12
KEGG pathway pssz01212
Organism: Pseudomonas sp. 31-12 (Prokaryotes > Bacteria > other Gammaproteobacteria > Pseudomonas)
The steps and any description are KEGG's general ones. This genome's genes are matched to them by orthology.
Only part of this genome's gene assignments is listed here.
Class: Pathway map

[beta-Oxidation (module M00087, complete in this genome)]
Step 1: Palmitoyl-CoA => trans-Hexadec-2-enoyl-CoA. Palmitoyl-CoA + FAD <=> trans-Hexadec-2-enoyl-CoA + FADH2 (R01279, EC 1.3.99.-). Catalysed by acyl-CoA dehydrogenase: fadE (DJ564_24060).
Step 2: trans-Hexadec-2-enoyl-CoA <=> (S)-3-Hydroxyhexadecanoyl-CoA. (S)-3-Hydroxyhexadecanoyl-CoA <=> trans-Hexadec-2-enoyl-CoA + H2O (R04738, EC 4.2.1.17). Catalysed by 3-hydroxyacyl-CoA dehydrogenase / enoyl-CoA hydratase / 3-hydroxybutyryl-CoA epimerase / enoyl-CoA isomerase: fadB (DJ564_10805).
Step 3: (S)-3-Hydroxyhexadecanoyl-CoA <=> 3-Oxopalmitoyl-CoA. (S)-3-Hydroxyhexadecanoyl-CoA + NAD+ <=> 3-Oxopalmitoyl-CoA + NADH + H+ (R04737, EC 1.1.1.35). Catalysed by 3-hydroxyacyl-CoA dehydrogenase / enoyl-CoA hydratase / 3-hydroxybutyryl-CoA epimerase / enoyl-CoA isomerase: fadB.
Step 4: 3-Oxopalmitoyl-CoA <=> Tetradecanoyl-CoA + Acetyl-CoA. Tetradecanoyl-CoA + Acetyl-CoA <=> CoA + 3-Oxopalmitoyl-CoA (R03991, EC 2.3.1.16). Catalysed by acetyl-CoA acyltransferase: DJ564_23615.
Step 5: Tetradecanoyl-CoA => trans-Tetradec-2-enoyl-CoA. Tetradecanoyl-CoA + FAD <=> trans-Tetradec-2-enoyl-CoA + FADH2 (R03990, EC 1.3.99.-). Catalysed by acyl-CoA dehydrogenase: fadE.
Step 6: trans-Tetradec-2-enoyl-CoA <=> (S)-3-Hydroxytetradecanoyl-CoA. (S)-3-Hydroxytetradecanoyl-CoA <=> trans-Tetradec-2-enoyl-CoA + H2O (R04740, EC 4.2.1.17). Catalysed by 3-hydroxyacyl-CoA dehydrogenase / enoyl-CoA hydratase / 3-hydroxybutyryl-CoA epimerase / enoyl-CoA isomerase: fadB.
Step 7: (S)-3-Hydroxytetradecanoyl-CoA <=> 3-Oxotetradecanoyl-CoA. (S)-3-Hydroxytetradecanoyl-CoA + NAD+ <=> 3-Oxotetradecanoyl-CoA + NADH (R04739, EC 1.1.1.35). Catalysed by 3-hydroxyacyl-CoA dehydrogenase / enoyl-CoA hydratase / 3-hydroxybutyryl-CoA epimerase / enoyl-CoA isomerase: fadB.
Step 8: 3-Oxotetradecanoyl-CoA <=> Lauroyl-CoA + Acetyl-CoA. Lauroyl-CoA + Acetyl-CoA <=> CoA + 3-Oxotetradecanoyl-CoA (R03858, EC 2.3.1.16). Catalysed by acetyl-CoA acyltransferase: DJ564_23615.
Step 9: Lauroyl-CoA => 2-trans-Dodecenoyl-CoA. Lauroyl-CoA + FAD <=> 2-trans-Dodecenoyl-CoA + FADH2 (R03857, EC 1.3.99.-). Catalysed by acyl-CoA dehydrogenase: fadE.
Step 10: 2-trans-Dodecenoyl-CoA <=> (S)-3-Hydroxydodecanoyl-CoA. (S)-3-Hydroxydodecanoyl-CoA <=> 2-trans-Dodecenoyl-CoA + H2O (R04170, EC 4.2.1.17). Catalysed by 3-hydroxyacyl-CoA dehydrogenase / enoyl-CoA hydratase / 3-hydroxybutyryl-CoA epimerase / enoyl-CoA isomerase: fadB.
Step 11: (S)-3-Hydroxydodecanoyl-CoA <=> 3-Oxododecanoyl-CoA. (S)-3-Hydroxydodecanoyl-CoA + NAD+ <=> 3-Oxododecanoyl-CoA + NADH + H+ (R04741, EC 1.1.1.35). Catalysed by 3-hydroxyacyl-CoA dehydrogenase / enoyl-CoA hydratase / 3-hydroxybutyryl-CoA epimerase / enoyl-CoA isomerase: fadB.
Step 12: 3-Oxododecanoyl-CoA <=> Decanoyl-CoA + Acetyl-CoA. Decanoyl-CoA + Acetyl-CoA <=> CoA + 3-Oxododecanoyl-CoA (R04742, EC 2.3.1.16). Catalysed by acetyl-CoA acyltransferase: DJ564_23615.
Step 13: Decanoyl-CoA => trans-Dec-2-enoyl-CoA. Decanoyl-CoA + FAD <=> trans-Dec-2-enoyl-CoA + FADH2 (R04754, EC 1.3.99.-). Catalysed by acyl-CoA dehydrogenase: fadE.
Step 14: trans-Dec-2-enoyl-CoA <=> (S)-Hydroxydecanoyl-CoA. (S)-Hydroxydecanoyl-CoA <=> trans-Dec-2-enoyl-CoA + H2O (R04744, EC 4.2.1.17). Catalysed by 3-hydroxyacyl-CoA dehydrogenase / enoyl-CoA hydratase / 3-hydroxybutyryl-CoA epimerase / enoyl-CoA isomerase: fadB.
Step 15: (S)-Hydroxydecanoyl-CoA <=> 3-Oxodecanoyl-CoA. Reaction R04743.
Step 16: 3-Oxodecanoyl-CoA <=> Octanoyl-CoA + Acetyl-CoA. Octanoyl-CoA + Acetyl-CoA <=> CoA + 3-Oxodecanoyl-CoA (R03778, EC 2.3.1.16). Catalysed by acetyl-CoA acyltransferase: DJ564_23615.
Step 17: Octanoyl-CoA => trans-Oct-2-enoyl-CoA. Octanoyl-CoA + FAD <=> trans-Oct-2-enoyl-CoA + FADH2 (R03777, EC 1.3.99.-). Catalysed by acyl-CoA dehydrogenase: fadE.
Step 18: trans-Oct-2-enoyl-CoA <=> (S)-3-Hydroxyoctanoyl-CoA. (S)-3-Hydroxyoctanoyl-CoA <=> trans-Oct-2-enoyl-CoA + H2O (R04746, EC 4.2.1.17). Catalysed by 3-hydroxyacyl-CoA dehydrogenase / enoyl-CoA hydratase / 3-hydroxybutyryl-CoA epimerase / enoyl-CoA isomerase: fadB.
Step 19: (S)-3-Hydroxyoctanoyl-CoA <=> 3-Oxooctanoyl-CoA. (S)-3-Hydroxyoctanoyl-CoA + NAD+ <=> 3-Oxooctanoyl-CoA + NADH + H+ (R04745, EC 1.1.1.35). Catalysed by 3-hydroxyacyl-CoA dehydrogenase / enoyl-CoA hydratase / 3-hydroxybutyryl-CoA epimerase / enoyl-CoA isomerase: fadB.
Step 20: 3-Oxooctanoyl-CoA <=> Hexanoyl-CoA + Acetyl-CoA. Hexanoyl-CoA + Acetyl-CoA <=> CoA + 3-Oxooctanoyl-CoA (R04747, EC 2.3.1.16). Catalysed by acetyl-CoA acyltransferase: DJ564_23615.
Step 21: Hexanoyl-CoA => trans-Hex-2-enoyl-CoA. Hexanoyl-CoA + FAD <=> trans-Hex-2-enoyl-CoA + FADH2 (R04751, EC 1.3.99.-). Catalysed by acyl-CoA dehydrogenase: fadE.
Step 22: trans-Hex-2-enoyl-CoA <=> (S)-Hydroxyhexanoyl-CoA. (S)-Hydroxyhexanoyl-CoA <=> trans-Hex-2-enoyl-CoA + H2O (R04749, EC 4.2.1.17). Catalysed by 3-hydroxyacyl-CoA dehydrogenase / enoyl-CoA hydratase / 3-hydroxybutyryl-CoA epimerase / enoyl-CoA isomerase: fadB.
Step 23: (S)-Hydroxyhexanoyl-CoA <=> 3-Oxohexanoyl-CoA. (S)-Hydroxyhexanoyl-CoA + NAD+ <=> 3-Oxohexanoyl-CoA + NADH + H+ (R04748, EC 1.1.1.35). Catalysed by 3-hydroxyacyl-CoA dehydrogenase / enoyl-CoA hydratase / 3-hydroxybutyryl-CoA epimerase / enoyl-CoA isomerase: fadB.
Step 24: 3-Oxohexanoyl-CoA <=> Butanoyl-CoA + Acetyl-CoA. Acetyl-CoA + Butanoyl-CoA <=> CoA + 3-Oxohexanoyl-CoA (R01177, EC 2.3.1.16). Catalysed by acetyl-CoA acyltransferase: DJ564_23615.
Step 25: Butanoyl-CoA <=> Crotonoyl-CoA. Butanoyl-CoA + FAD <=> FADH2 + Crotonoyl-CoA (R01175, EC 1.3.99.-). Catalysed by acyl-CoA dehydrogenase: fadE.
Step 26: Crotonoyl-CoA <=> (S)-3-Hydroxybutanoyl-CoA. (S)-3-Hydroxybutanoyl-CoA <=> Crotonoyl-CoA + H2O (R03026, EC 4.2.1.17). Catalysed by 3-hydroxyacyl-CoA dehydrogenase / enoyl-CoA hydratase / 3-hydroxybutyryl-CoA epimerase / enoyl-CoA isomerase: fadB.
Step 27: (S)-3-Hydroxybutanoyl-CoA <=> Acetoacetyl-CoA. (S)-3-Hydroxybutanoyl-CoA + NAD+ <=> Acetoacetyl-CoA + NADH + H+ (R01975, EC 1.1.1.35). Catalysed by 3-hydroxyacyl-CoA dehydrogenase / enoyl-CoA hydratase / 3-hydroxybutyryl-CoA epimerase / enoyl-CoA isomerase: fadB.
Step 28: Acetoacetyl-CoA <=> Acetyl-CoA. 2 Acetyl-CoA <=> CoA + Acetoacetyl-CoA (R00238, EC 2.3.1.16). Catalysed by acetyl-CoA acyltransferase: DJ564_23615.

[Further reactions]
  Acetyl-CoA => Malonyl-CoA. ATP + Acetyl-CoA + HCO3- <=> ADP + Orthophosphate + Malonyl-CoA (R00742, EC 6.4.1.2). Catalysed by acetyl-CoA carboxylase, biotin carboxylase subunit: accC (DJ564_04210); acetyl-CoA carboxylase carboxyl transferase subunit beta: DJ564_21735.

[Modules complete in this genome]
  beta-Oxidation (M00087)
